AGORA2 Bacillus cereus BAG4O 1: Beta-alanine metabolism
Organism: Bacillus cereus BAG4O 1
9 reactions and 22 genes.

1. 3-Hydroxyisobutyryl-Coenzyme A Hydrolase, EC 3.1.2.4
   3-hydroxypropanoyl-CoA(4-) + Water => 3-hydroxypropionate + Coenzyme A + proton  (cytosol)
   Genes: WP_000139776.1 or IE7_RS10485
   MetaNetX MNXR160

2. Aminobutyraldehyde Dehydrogenase, EC 1.2.1.-, 1.2.1.19, 1.2.1.3
   4-Aminobutanal + Water + Nicotinamide adenine dinucleotide => 4-Aminobutanoate + 2 proton + Nicotinamide adenine dinucleotide - reduced  (cytosol)
   Genes: (WP_000716461.1 or IE7_RS17295 or WP_000028380.1 or IE7_RS05850) or (IE7_RS11180 or IE7_RS18500 or WP_000726549.1 or WP_000414846.1)
   Rhea 19108; KEGG R02549; MetaNetX MNXR95191

3. 4-Aminobutyraldehyde:nad[c]+ oxidoreductase, EC 1.2.1.3
   4-Aminobutanal + Water + Nicotinamide adenine dinucleotide phosphate <=> 4-Aminobutanoate + 2 proton + Nicotinamide adenine dinucleotide phosphate - reduced  (cytosol)
   Genes: IE7_RS05850 or IE7_RS17295 or WP_000028380.1 or WP_000716461.1
   MetaNetX MNXR14923

4. Aspartate 1-Decarboxylase, EC 4.1.1.11, 4.1.1.15
   L-aspartate + proton => beta-alanine + Carbon dioxide  (cytosol)
   Genes: 1053185.3.1385.peg
   Rhea 19500; KEGG R00489; MetaNetX MNXR96077

5. B-alanine-pyruvate aminotransferase, EC 2.6.1.18
   beta-alanine + Pyruvate <=> L-alanine + 3-oxopropanoate  (cytosol)
   Genes: WP_000312925.1 or WP_000648387.1
   MetaNetX MNXR738

6. N-(D-1-carboxyethyl)-beta-alanine:NAD+ oxidoreductase(beta-alanine-forming)
   beta-Alanopine + Water + Nicotinamide adenine dinucleotide <=> beta-alanine + proton + Nicotinamide adenine dinucleotide - reduced + Pyruvate  (cytosol)
   Genes: IE7_RS02710 or WP_000637218.1 or IE7_RS09995

7. N-Acetyl-beta-alanine amidohydrolase
   Water + N-Acetyl-beta-alanine <=> Acetate + beta-alanine  (cytosol)
   Genes: IE7_RS19790 or WP_001987227.1

8. beta-Alanyl-CoA cmmonia-lyase
   beta-Alanyl-CoA <=> proton + Ammonium + acryloyl-CoA(4-)  (cytosol)
   Genes: WP_000041289.1 or IE7_RS22615 or IE7_RS17270 or WP_000813962.1

9. Beta-Aminopropion Aldehyde:NAD+ Oxidoreductase
   beta-Aminopropion aldehyde + Water + Nicotinamide adenine dinucleotide => beta-alanine + 2 proton + Nicotinamide adenine dinucleotide - reduced  (cytosol)
   Genes: IE7_RS05850 or WP_000028380.1 or IE7_RS17295 or WP_000716461.1
   MetaNetX MNXR95891

Genes: WP_000139776.1, IE7_RS10485, WP_000716461.1, IE7_RS17295, WP_000028380.1, IE7_RS05850, IE7_RS11180, IE7_RS18500, WP_000726549.1, WP_000414846.1, WP_000312925.1, WP_000648387.1, 1053185.3.1385.peg, WP_000041289.1, IE7_RS22615, IE7_RS17270, WP_000813962.1, IE7_RS02710, WP_000637218.1, IE7_RS09995, IE7_RS19790, WP_001987227.1